2-carboxy-1,4-naphthoquinol biosynthesis in an organism or community that the file does not name
Subsystem of output (mishakula-group/BioEMMA_article), a genome-scale metabolic model of an organism or community that the file does not name. It holds 9 reactions and 9 genes.

- Chorismate <-> Isochorismate in the cytosol. Chorismate hydroxymutase (EC 5.4.4.2), encoded by BJKHBEAE_01040 or BJKHBEAE_03187.
- H+ + 2-Oxoglutarate + Isochorismate -> CO2 + Pyruvate + SHCHC in the cytosol. menaquinone biosynthesis protein-related (EC 2.2.1.9), encoded by BJKHBEAE_01041.
- SHCHC -> H2O + Succinylbenzoate in the cytosol. (1R,6R)-6-hydroxy-2-succinylcyclohexa-2,4-diene-1-carboxylate hydrolyase (2-succinylbenzoate-forming) (EC 4.2.1.113), encoded by BJKHBEAE_01044.
- ATP + CoA + Succinylbenzoate -> PPi + H+ + AMP + Succinylbenzoyl-CoA in the cytosol. O-Succinylbenzoate:CoA ligase (AMP-forming) (EC 6.2.1.26), encoded by BJKHBEAE_01045 or BJKHBEAE_01531.
- Succinylbenzoyl-CoA -> CoA + 1-4-Dihydroxy-2-naphthoate in the cytosol. O-Succinylbenzoyl-CoA 1,4-dihydroxy-2-naphthoate-lyase (EC 4.1.3.36), encoded by BJKHBEAE_01043.
- H+ + Succinylbenzoyl-CoA -> H2O + 1,4-Dihydroxy-2-naphthoyl-CoA in the cytosol. 4-(2-carboxyphenyl)-4-oxobutanoyl-CoA dehydratase (cyclizing) (EC 4.1.3.36), encoded by BJKHBEAE_01043.
- H2O + 1,4-Dihydroxy-2-naphthoyl-CoA -> H+ + CoA + 1-4-Dihydroxy-2-naphthoate in the cytosol. 1,4-dihydroxy-2-naphthoyl-CoA hydrolase (EC 3.1.2.28), encoded by BJKHBEAE_00303.
- H+ + 2-Oxoglutarate + Isochorismate -> CO2 + 2-Succinyl-5-enolpyruvyl-6-hydroxy-3-cyclohexene-1-carboxylate in the cytosol. 2-succinyl-5-enolpyruvyl-6-hydroxy-3-cyclohexene-1-carboxylate synthase (EC 2.2.1.9), encoded by BJKHBEAE_01041.
- 2-Succinyl-5-enolpyruvyl-6-hydroxy-3-cyclohexene-1-carboxylate -> Pyruvate + SHCHC in the cytosol. 2-succinyl-6-hydroxy-2,4-cyclohexadiene-1-carboxylate synthase (EC 4.2.99.20), encoded by BJKHBEAE_01042.

Genes: BJKHBEAE_01040, BJKHBEAE_03187, BJKHBEAE_01045, BJKHBEAE_01531, BJKHBEAE_01044, BJKHBEAE_01043, BJKHBEAE_01041, BJKHBEAE_00303, BJKHBEAE_01042